Pathway: Teichoic acid biosynthesis - Synechococcus sp. CC9605
KEGG pathway syd00552
Organism: Synechococcus sp. CC9605 (Prokaryotes > Bacteria > Cyanobacteriota > Synechococcus)
The steps and any description are KEGG's general ones. This genome's genes are matched to them by orthology.
Class: Metabolism > Glycan biosynthesis and metabolism

[Reactions]
  di-trans,poly-cis-Undecaprenyl diphosphate => di-trans,poly-cis-Undecaprenyl phosphate. di-trans,poly-cis-Undecaprenyl diphosphate + H2O <=> di-trans,poly-cis-Undecaprenyl phosphate + Orthophosphate (R05627, EC 3.6.1.27). Catalysed by undecaprenyl-diphosphatase: Syncc9605_2332.
  UDP-N-acetyl-D-glucosamine + di-trans,poly-cis-Undecaprenyl phosphate => N-Acetyl-alpha-D-glucosaminyl-diphospho-ditrans,octacis-undecaprenol. UDP-N-acetyl-D-glucosamine + di-trans,poly-cis-Undecaprenyl phosphate <=> N-Acetyl-alpha-D-glucosaminyl-diphospho-ditrans,octacis-undecaprenol + UMP (R12859, EC 2.7.8.33). Catalysed by UDP-GlcNAc:undecaprenyl-phosphate/decaprenyl-phosphate GlcNAc-1-phosphate transferase: Syncc9605_0254.
  N-Acetyl-alpha-D-glucosaminyl-diphospho-ditrans,octacis-undecaprenol + UDP-N-acetyl-D-mannosamine => N-Acetyl-beta-D-mannosaminyl-(1->4)-N-acetyl-alpha-D-glucosaminyl-diphospho-ditrans,octacis-undecaprenol. UDP-N-acetyl-D-mannosamine + N-Acetyl-alpha-D-glucosaminyl-diphospho-ditrans,octacis-undecaprenol <=> N-Acetyl-beta-D-mannosaminyl-(1->4)-N-acetyl-alpha-D-glucosaminyl-diphospho-ditrans,octacis-undecaprenol + UDP (R06129, EC 2.4.1.187). Catalysed by N-acetylglucosaminyldiphosphoundecaprenol N-acetyl-beta-D-mannosaminyltransferase: Syncc9605_0236.

[Other genes on the map]
  Syncc9605_1612: cell envelope-related function transcriptional attenuator common domain [K01005; EC 2.7.8.-]
  Syncc9605_1641: cell envelope-related function transcriptional attenuator common domain [K01005; EC 2.7.8.-]
